One subsystem of KBase model GCF_000016545.1, a genome-scale metabolic model of Caldicellulosiruptor saccharolyticus DSM 8903: 44 reactions and 30 genes.
The model file names no subsystems; reactions are grouped by the subsystem or pathway that their identifiers have in BiGG, VMH, KEGG or MetaCyc, so a group may be only a fragment of its pathway.

- H2O [cytosol] + ATP [cytosol] + L-methionine R-oxide [extracellular space] => ADP [cytosol] + Phosphate [cytosol] + H+ [cytosol] + L-methionine R-oxide [cytosol]. L-methionine R-oxide transport via ABC system, encoded by CSAC_RS08190 and CSAC_RS08185.
- H2O [cytosol] + ATP [cytosol] + Pb [cytosol] => ADP [cytosol] + Phosphate [cytosol] + H+ [cytosol] + Pb [extracellular space]. Lead (Pb+2) ABC transporter, encoded by CSAC_RS01140.
- H2O [cytosol] + ATP [cytosol] + L-alanylglycine [extracellular space] => ADP [cytosol] + Phosphate [cytosol] + H+ [cytosol] + L-alanylglycine [cytosol]. oligopeptide-transporting ATPase (EC 3.6.3.23, 3.A.1.5.-), encoded by CSAC_RS05235 or CSAC_RS05225 or (CSAC_RS01330 and CSAC_RS05230) or (CSAC_RS05240 and CSAC_RS01870 and CSAC_RS01875).
- H2O [cytosol] + ATP [cytosol] + ala-L-Thr-L [extracellular space] => ADP [cytosol] + Phosphate [cytosol] + H+ [cytosol] + ala-L-Thr-L [cytosol]. Dipeptide transport via ABC system (ala-thr) (EC 3.A.1.5.-), encoded by CSAC_RS05235 or CSAC_RS05225 or (CSAC_RS01330 and CSAC_RS05230) or (CSAC_RS05240 and CSAC_RS01870 and CSAC_RS01875).
- PPi [cytosol] + H+ [cytosol] => PPi [extracellular space] + H+ [extracellular space]. phosphate ABC transporter permease protein, encoded by CSAC_RS10260.
- H2O [cytosol] + ATP [cytosol] + ala-L-glu-L [extracellular space] => ADP [cytosol] + Phosphate [cytosol] + H+ [cytosol] + ala-L-glu-L [cytosol]. Dipeptide transport via ABC system (ala-glu) (EC 3.A.1.5.-), encoded by CSAC_RS05235 or CSAC_RS05225 or (CSAC_RS01330 and CSAC_RS05230) or (CSAC_RS05240 and CSAC_RS01875 and CSAC_RS01870).
- Phosphoenolpyruvate [cytosol] + Salicin [extracellular space] <=> Pyruvate [cytosol] + Salicin-6P [cytosol]. salicin transport via PEP:Pyr PTS, encoded by CSAC_RS12320.
- H2O [cytosol] + ATP [cytosol] + LACT [extracellular space] => ADP [cytosol] + Phosphate [cytosol] + H+ [cytosol] + LACT [cytosol]. ATP phosphohydrolase (disaccharide-importing) (EC 3.6.3.18), encoded by CSAC_RS05595 and CSAC_RS12225 and CSAC_RS12200.
- H2O [cytosol] + ATP [cytosol] + Cys-Gly [extracellular space] => ADP [cytosol] + Phosphate [cytosol] + H+ [cytosol] + Cys-Gly [cytosol]. oligopeptide-transporting ATPase (EC 3.6.3.23, 3.A.1.5.-), encoded by CSAC_RS05235 or CSAC_RS05225 or (CSAC_RS01330 and CSAC_RS05230) or (CSAC_RS05240 and CSAC_RS01870 and CSAC_RS01875).
- NH3 [extracellular space] <=> NH3 [cytosol]. Ammonia transport via diffusion, encoded by CSAC_RS12520.
- H2O [cytosol] + ATP [cytosol] + Gly-Met [extracellular space] => ADP [cytosol] + Phosphate [cytosol] + H+ [cytosol] + Gly-Met [cytosol]. oligopeptide-transporting ATPase (EC 3.6.3.23, 3.A.1.5.-), encoded by CSAC_RS05235 or CSAC_RS05225 or (CSAC_RS01330 and CSAC_RS05230) or (CSAC_RS05240 and CSAC_RS01870 and CSAC_RS01875).
- H2O [cytosol] + ATP [cytosol] + ala-L-asp-L [extracellular space] => ADP [cytosol] + Phosphate [cytosol] + H+ [cytosol] + ala-L-asp-L [cytosol]. oligopeptide-transporting ATPase (EC 3.6.3.23, 3.A.1.5.-), encoded by CSAC_RS05235 or CSAC_RS05225 or (CSAC_RS01330 and CSAC_RS05230) or (CSAC_RS05240 and CSAC_RS01870 and CSAC_RS01875).
- H2O [cytosol] + ATP [cytosol] + Gly-Phe [extracellular space] => ADP [cytosol] + Phosphate [cytosol] + H+ [cytosol] + Gly-Phe [cytosol]. Gly-Phe ABC transporters (EC 3.A.1.5.-), encoded by CSAC_RS05235 or CSAC_RS05225 or (CSAC_RS01330 and CSAC_RS05230) or (CSAC_RS05240 and CSAC_RS01870 and CSAC_RS01875).
- H2O [cytosol] + ATP [cytosol] + Gly-Cys [extracellular space] => ADP [cytosol] + Phosphate [cytosol] + H+ [cytosol] + Gly-Cys [cytosol]. Gly-Cys ABC transporters (EC 3.A.1.5.-), encoded by CSAC_RS05235 or CSAC_RS05225 or (CSAC_RS01330 and CSAC_RS05230) or (CSAC_RS05240 and CSAC_RS01870 and CSAC_RS01875).
- H2O [cytosol] + ATP [cytosol] + Gly-Gln [extracellular space] => ADP [cytosol] + Phosphate [cytosol] + H+ [cytosol] + Gly-Gln [cytosol]. oligopeptide-transporting ATPase (EC 3.6.3.23, 3.A.1.5.-), encoded by CSAC_RS05235 or CSAC_RS05225 or (CSAC_RS01330 and CSAC_RS05230) or (CSAC_RS05240 and CSAC_RS01870 and CSAC_RS01875).
- H+ [extracellular space] + Riboflavin [extracellular space] <=> H+ [cytosol] + Riboflavin [cytosol]. riboflavin transport in via proton symport, encoded by CSAC_RS09030.
- H2O [cytosol] + ATP [cytosol] + Vitamin B12r [extracellular space] => ADP [cytosol] + Phosphate [cytosol] + H+ [cytosol] + Vitamin B12r [cytosol]. ATP phosphohydrolase (vitamin B12-importing) (EC 3.6.3.33), encoded by CSAC_RS05325 and CSAC_RS05330 and CSAC_RS05320.
- H2O [cytosol] + ATP [cytosol] + Mg [extracellular space] => ADP [cytosol] + Phosphate [cytosol] + H+ [cytosol] + Mg [cytosol]. Mg2+-importing ATPase (EC 3.6.3.2, 7.2.2.m), no gene assigned.
- H2O [cytosol] + ATP [cytosol] + Thyminose [extracellular space] => ADP [cytosol] + Phosphate [cytosol] + H+ [cytosol] + Thyminose [cytosol]. monosaccharide-transporting ATPase (EC 3.6.3.17), encoded by CSAC_RS01970 and CSAC_RS01200 and CSAC_RS01210 and CSAC_RS01215 and CSAC_RS01980 and CSAC_RS01975.
- Phosphate [cytosol] + H+ [cytosol] => Phosphate [extracellular space] + H+ [extracellular space]. Inorganic phosphate transporter (EC 2.A.20.-.-), encoded by CSAC_RS10260.
- H2O [cytosol] + ATP [cytosol] + Gly-Tyr [extracellular space] => ADP [cytosol] + Phosphate [cytosol] + H+ [cytosol] + Gly-Tyr [cytosol]. Gly-Try ABC transporters (EC 3.A.1.5.-), encoded by CSAC_RS05235 or CSAC_RS05225 or (CSAC_RS01330 and CSAC_RS05230) or (CSAC_RS05240 and CSAC_RS01870 and CSAC_RS01875).
- H2O [cytosol] + ATP [cytosol] + L-Methionine S-oxide [extracellular space] => ADP [cytosol] + Phosphate [cytosol] + H+ [cytosol] + L-Methionine S-oxide [cytosol]. L-methionine S-oxide transport via ABC system, encoded by CSAC_RS08190 and CSAC_RS08185.
- H2O [cytosol] + ATP [cytosol] + Ala-Leu [extracellular space] => ADP [cytosol] + Phosphate [cytosol] + H+ [cytosol] + Ala-Leu [cytosol]. oligopeptide-transporting ATPase (EC 3.6.3.23, 3.A.1.5.-), encoded by CSAC_RS05235 or CSAC_RS05225 or (CSAC_RS01330 and CSAC_RS05230) or (CSAC_RS05240 and CSAC_RS01875 and CSAC_RS01870).
- H2O [cytosol] + ATP [cytosol] + gly-asp-L [extracellular space] => ADP [cytosol] + Phosphate [cytosol] + H+ [cytosol] + gly-asp-L [cytosol]. oligopeptide-transporting ATPase (EC 3.6.3.23), encoded by CSAC_RS05235 or CSAC_RS05225 or (CSAC_RS01330 and CSAC_RS05230) or (CSAC_RS05240 and CSAC_RS01875 and CSAC_RS01870).
- H+ [extracellular space] + HYXN [extracellular space] <=> H+ [cytosol] + HYXN [cytosol]. Hypoxanthine ion-coupled transport, encoded by CSAC_RS10100.
- H2O [cytosol] + ATP [cytosol] + gly-pro-L [extracellular space] => ADP [cytosol] + Phosphate [cytosol] + H+ [cytosol] + gly-pro-L [cytosol]. Dipeptide transport via ABC system (gly-pro-L) (EC 3.A.1.5.-), encoded by CSAC_RS05235 or CSAC_RS05225 or (CSAC_RS01330 and CSAC_RS05230) or (CSAC_RS05240 and CSAC_RS01870 and CSAC_RS01875).
- H2O [cytosol] + ATP [cytosol] + D-Ribose [cytosol] => ADP [cytosol] + Phosphate [cytosol] + H+ [cytosol] + D-Ribose [extracellular space]. D-ribose transport out via ABC system (EC 3.A.1.2.-), encoded by CSAC_RS01970 and CSAC_RS01200 and CSAC_RS01210 and CSAC_RS01215 and CSAC_RS01980 and CSAC_RS01975.
- H2O [cytosol] + ATP [cytosol] + Gly-Leu [extracellular space] => ADP [cytosol] + Phosphate [cytosol] + H+ [cytosol] + Gly-Leu [cytosol]. Gly-Leu ABC transporters (EC 3.A.1.5.-), encoded by CSAC_RS05235 or CSAC_RS05225 or (CSAC_RS01330 and CSAC_RS05230) or (CSAC_RS05240 and CSAC_RS01875 and CSAC_RS01870).
- H2O [cytosol] + ATP [cytosol] + BIOT [extracellular space] => ADP [cytosol] + Phosphate [cytosol] + H+ [cytosol] + BIOT [cytosol]. Biotin ABC transporter, encoded by CSAC_RS01555 and CSAC_RS01005.
- O2 [extracellular space] <=> O2 [cytosol]. O2 transport via diffusion, no gene assigned.
- H2O [cytosol] + ATP [cytosol] + Vitamin B12 [extracellular space] => ADP [cytosol] + Phosphate [cytosol] + H+ [cytosol] + Vitamin B12 [cytosol]. Vitamin ABC transport, encoded by CSAC_RS05325 and CSAC_RS05330 and CSAC_RS05320.
- H2O [cytosol] + ATP [cytosol] + gly-glu-L [extracellular space] => ADP [cytosol] + Phosphate [cytosol] + H+ [cytosol] + gly-glu-L [cytosol]. Dipeptide transport via ABC system (gly-glu), encoded by CSAC_RS05235 or CSAC_RS05225 or (CSAC_RS01330 and CSAC_RS05230) or (CSAC_RS05240 and CSAC_RS01875 and CSAC_RS01870).
- H2O [cytosol] + ATP [cytosol] + Ala-Gln [extracellular space] => ADP [cytosol] + Phosphate [cytosol] + H+ [cytosol] + Ala-Gln [cytosol]. oligopeptide-transporting ATPase (EC 3.6.3.23, 3.A.1.5.-), encoded by CSAC_RS05235 or CSAC_RS05225 or (CSAC_RS01330 and CSAC_RS05230) or (CSAC_RS05240 and CSAC_RS01870 and CSAC_RS01875).
- H+ [extracellular space] + Uracil [extracellular space] <=> H+ [cytosol] + Uracil [cytosol]. Uracil permease (EC 2.A.40.-.-), encoded by CSAC_RS09750.
- H2O [cytosol] + ATP [cytosol] + met-L-ala-L [extracellular space] => ADP [cytosol] + Phosphate [cytosol] + H+ [cytosol] + met-L-ala-L [cytosol]. Dipeptide transport via ABC system (met-ala) (EC 3.A.1.5.-), encoded by CSAC_RS05235 or CSAC_RS05225 or (CSAC_RS01330 and CSAC_RS05230) or (CSAC_RS05240 and CSAC_RS01875 and CSAC_RS01870).
- H2O [cytosol] + ATP [cytosol] + gly-asn-L [extracellular space] => ADP [cytosol] + Phosphate [cytosol] + H+ [cytosol] + gly-asn-L [cytosol]. Dipeptide transport via ABC system (gly-asn) (EC 3.A.1.5.-), encoded by CSAC_RS05235 or CSAC_RS05225 or (CSAC_RS01330 and CSAC_RS05230) or (CSAC_RS05240 and CSAC_RS01875 and CSAC_RS01870).
- H2O [cytosol] + ATP [cytosol] + Ala-His [extracellular space] => ADP [cytosol] + Phosphate [cytosol] + H+ [cytosol] + Ala-His [cytosol]. oligopeptide-transporting ATPase (EC 3.6.3.23, 3.A.1.5.-), encoded by CSAC_RS05235 or CSAC_RS05225 or (CSAC_RS01330 and CSAC_RS05230) or (CSAC_RS05240 and CSAC_RS01870 and CSAC_RS01875).
- CO2 [extracellular space] <=> CO2 [cytosol]. CO2 transporter via diffusion, no gene assigned.
- Cl- [extracellular space] => Cl- [cytosol]. chlorideion transport out via diffusion, no gene assigned.
- Co2+ [extracellular space] => Co2+ [cytosol]. cobalt transport in/out via permease (no H+), no gene assigned.
- Sulfate [extracellular space] + H+ [extracellular space] => Sulfate [cytosol] + H+ [cytosol]. sulfate transport in via proton symport (EC 2.A.53.-.-), no gene assigned.
- 4-Hydroxy-benzylalcohol [cytosol] => 4-Hydroxy-benzylalcohol [extracellular space]. transport of 4-hydroxybenzyl alcohol [extraorganism-cytosol](passive), no gene assigned.
- H2O [cytosol] + ATP [cytosol] + Cu2+ [extracellular space] => ADP [cytosol] + Phosphate [cytosol] + Cu2+ [cytosol] + H+ [cytosol]. Copper transport via ABC system, encoded by CSAC_RS01140.
- H2O [cytosol] + ATP [cytosol] + Cu2+ [cytosol] => ADP [cytosol] + Phosphate [cytosol] + Cu2+ [extracellular space] + H+ [cytosol]. Copper-transporting ATPase (EC 3.6.3.-, 3.6.3.4, 3.A.3.-.-), encoded by CSAC_RS01140.

Subsystem: Transport